Pathway: Metabolic pathways - Afipia carboxidovorans OM4 (part 5 of 7)
KEGG pathway oco01100
Organism: Afipia carboxidovorans OM4 (Prokaryotes > Bacteria > Alphaproteobacteria > Afipia)
Projected from a reference pathway through KEGG orthologs, so not all of it need apply to this organism.

Further reactions:
3-Oxo-OPC6-CoA <=> OPC4-CoA. OPC4-CoA + Acetyl-CoA <=> CoA + 3-Oxo-OPC6-CoA (R07895, EC 2.3.1.16). Catalysed by acetyl-CoA acyltransferase: fadA1.
3-Oxo-OPC4-CoA <=> (+)-7-Isojasmonic acid CoA. (+)-7-Isojasmonic acid CoA + Acetyl-CoA <=> CoA + 3-Oxo-OPC4-CoA (R07899, EC 2.3.1.16). Catalysed by acetyl-CoA acyltransferase: fadA1.
Acetoacetyl-CoA <=> (R)-3-Hydroxybutanoyl-CoA. (R)-3-Hydroxybutanoyl-CoA + NADP+ <=> Acetoacetyl-CoA + NADPH + H+ (R01977, EC 1.1.1.36). Catalysed by acetoacetyl-CoA reductase: phbB1 (OCA4_c04030), phbB2 (OCA4_c30350).
(2S)-Ethylmalonyl-CoA <=> (2R)-Ethylmalonyl-CoA (R09979, EC 5.1.99.1). Catalysed by methylmalonyl-CoA/ethylmalonyl-CoA epimerase: OCA4_c20810.
2-Oxoglutarate <=> L-Glutamate. L-Glutamate + NADP+ + H2O <=> 2-Oxoglutarate + Ammonia + NADPH + H+ (R00248, EC 1.4.1.13, 1.4.1.4). Catalysed by glutamate dehydrogenase (NADP+): gdh (OCA4_c10460); glutamate synthase (NADPH) large chain: gltB (OCA4_c29650); glutamate synthase (NADPH) small chain: gltD (OCA4_c29660).
5'-Methylthioadenosine <=> 5-Methylthio-D-ribose. 5'-Methylthioadenosine + H2O <=> Adenine + 5-Methylthio-D-ribose (R01401, EC 3.2.2.9). Catalysed by adenosylhomocysteine nucleosidase: OCA4_c06020.
5'-Methylthioadenosine <=> S-Methyl-5-thio-D-ribose 1-phosphate. 5'-Methylthioadenosine + Orthophosphate <=> Adenine + S-Methyl-5-thio-D-ribose 1-phosphate (R01402, EC 2.4.2.28). Catalysed by purine-nucleoside/S-methyl-5'-thioadenosine phosphorylase / adenosine deaminase: OCA4_c09130.
Geranylgeranyl diphosphate <=> Prephytoene diphosphate. 2 Geranylgeranyl diphosphate <=> Diphosphate + Prephytoene diphosphate (R02065, EC 2.5.1.32). Catalysed by 15-cis-phytoene synthase: OCA4_c17800.
Prephytoene diphosphate <=> 15-cis-Phytoene. Prephytoene diphosphate <=> Diphosphate + 15-cis-Phytoene (R04218, EC 2.5.1.32). Catalysed by 15-cis-phytoene synthase: OCA4_c17800.
trans-Anhydromevalonate 5-phosphate <=> Isopentenyl phosphate. trans-Anhydromevalonate 5-phosphate <=> Isopentenyl phosphate + CO2 (R12895, EC 4.1.1.126). Catalysed by flavin prenyltransferase: OCA4_c19970.
Phosphoenolpyruvate <=> Pyruvate. ATP + Pyruvate <=> ADP + Phosphoenolpyruvate (R00200, EC 2.7.1.40). Catalysed by pyruvate kinase: ttuE (OCA4_c15030), pyk (OCA4_c28830).
5-Oxopentanoate <=> Glutarate. 5-Oxopentanoate + NAD+ + H2O <=> Glutarate + NADH + H+ (R02401, EC 1.2.1.20). Catalysed by succinate-semialdehyde dehydrogenase / glutarate-semialdehyde dehydrogenase: gabD (OCA4_c10270).
Glutaryl-CoA <=> Crotonoyl-CoA. Glutaryl-CoA + Electron-transferring flavoprotein <=> Crotonoyl-CoA + Reduced electron-transferring flavoprotein + CO2 (R02488, EC 1.3.8.6). Catalysed by glutaryl-CoA dehydrogenase: gcdh (OCA4_c11630).
Hydrogenobyrinate a,c diamide <=> Cob(II)yrinate a,c diamide. Hydrogenobyrinate a,c diamide + Cobalt ion + ATP + H2O <=> Cob(II)yrinate a,c diamide + Orthophosphate + ADP + H+ (R05227, EC 6.6.1.2). Catalysed by cobaltochelatase CobS: cobS (OCA4_c04360); cobaltochelatase CobT: cobT1 (OCA4_c04370), cobT2 (OCA4_c23570).
D-Ribulose 1-phosphate <=> Glycerone phosphate. D-Ribulose 1-phosphate <=> Glycerone phosphate + Glycolaldehyde (R12696, EC 4.1.2.17). Catalysed by L-fuculose-phosphate aldolase: OCA4_c31890.
Demethylmenaquinol <=> Menaquinol. Demethylmenaquinol + S-Adenosyl-L-methionine <=> Menaquinol + S-Adenosyl-L-homocysteine (R09736, EC 2.1.1.163). Catalysed by demethylmenaquinone methyltransferase / 2-methoxy-6-polyprenyl-1,4-benzoquinol methylase: ubiE.
Cob(II)yrinate a,c diamide <=> Adenosyl cobyrinate a,c diamide. 2 ATP + 2 Cob(II)yrinate a,c diamide + [Reduced NADPH---hemoprotein reductase] <=> 2 Triphosphate + 2 Adenosyl cobyrinate a,c diamide + [Oxidized NADPH---hemoprotein reductase] (R12184, EC 2.5.1.17). Catalysed by cob(I)alamin adenosyltransferase: OCA4_c31470.
5-Carboxy-2-pentenoyl-CoA <=> (3S)-3-Hydroxyadipyl-CoA. 5-Carboxy-2-pentenoyl-CoA + H2O <=> (3S)-3-Hydroxyadipyl-CoA (R06942, EC 4.2.1.17). Catalysed by 3-hydroxyacyl-CoA dehydrogenase / enoyl-CoA hydratase / 3-hydroxybutyryl-CoA epimerase: fadJ.
(3S)-3-Hydroxyadipyl-CoA <=> 3-Oxoadipyl-CoA. (3S)-3-Hydroxyadipyl-CoA + NAD+ <=> 3-Oxoadipyl-CoA + NADH + H+ (R06941, EC 1.1.1.157, 1.1.1.35). Catalysed by 3-hydroxybutyryl-CoA dehydrogenase: hbdA (OCA4_c31440); 3-hydroxyacyl-CoA dehydrogenase / enoyl-CoA hydratase / 3-hydroxybutyryl-CoA epimerase: fadJ.
3-Oxoadipyl-CoA <=> Succinyl-CoA. Succinyl-CoA + Acetyl-CoA <=> CoA + 3-Oxoadipyl-CoA (R00829, EC 2.3.1.16). Catalysed by acetyl-CoA acyltransferase: fadA1.
Coproporphyrin III <=> Fe-coproporphyrin III. Fe-coproporphyrin III + 2 H+ <=> Coproporphyrin III + Fe2+ (R11329, EC 4.99.1.9). Catalysed by protoporphyrin/coproporphyrin ferrochelatase: hemH.
L-Leucine <=> 4-Methyl-2-oxopentanoate. L-Leucine + 2-Oxoglutarate <=> 4-Methyl-2-oxopentanoate + L-Glutamate (R01090, EC 2.6.1.42). Catalysed by branched-chain amino acid aminotransferase: ilvE, OCA4_c27490.
Oxaloacetate <=> L-Aspartate. L-Aspartate + 2-Oxoglutarate <=> Oxaloacetate + L-Glutamate (R00355, EC 2.6.1.1). Catalysed by aspartate aminotransferase: aatA (OCA4_c09350).
Glycine <=> 5-Aminolevulinate. Succinyl-CoA + Glycine <=> 5-Aminolevulinate + CoA + CO2 (R00830, EC 2.3.1.37). Catalysed by 5-aminolevulinate synthase: hemA (OCA4_c31920).
Anthraniloyl-CoA <=> 2-Methylquinolin-4-ol. Anthraniloyl-CoA + 2 Malonyl-CoA <=> 2-Methylquinolin-4-ol + 3 CO2 + 3 CoA (R12049, EC 2.3.1.-). Catalysed by acyl carrier protein: acpP (OCA4_c16760).
Indoleglycerol phosphate <=> Indole. Indoleglycerol phosphate <=> Indole + D-Glyceraldehyde 3-phosphate (R02340, EC 4.2.1.20). Catalysed by tryptophan synthase alpha chain: trpA; tryptophan synthase beta chain: trpB.
Nitrite <=> Nitric oxide. Nitric oxide + H2O + Ferricytochrome c <=> Nitrite + Ferrocytochrome c + H+ (R00783, EC 1.7.2.1). Catalysed by nitrite reductase (NO-forming): aniA1 (OCA4_c08650), aniA2 (OCA4_c25190).
Nitrite <=> Nitric oxide. Nitric oxide + H2O + Oxidized azurin <=> Nitrite + Reduced azurin + H+ (R00785, EC 1.7.2.1). Catalysed by nitrite reductase (NO-forming): aniA1, aniA2.
Acetate <=> Acetyl-CoA. ATP + Acetate + CoA <=> AMP + Diphosphate + Acetyl-CoA (R00235, EC 6.2.1.1). Catalysed by acetyl-CoA synthetase: acsA (OCA4_c01950).
5,10-Methylenetetrahydrofolate <=> 5-Methyltetrahydrofolate. 5-Methyltetrahydrofolate + NAD+ <=> 5,10-Methylenetetrahydrofolate + NADH + H+ (R07168, EC 1.5.1.54). Catalysed by methylenetetrahydrofolate reductase (NADH): metF (OCA4_c06930).
2-trans,6-trans-Farnesal <=> Farnesoic acid. 2-trans,6-trans-Farnesal + NAD+ + H2O <=> Farnesoic acid + NADH + H+ (R08146, EC 1.2.1.3). Catalysed by aldehyde dehydrogenase (NAD+): dhaS.
3-Ureidopropionate <=> beta-Alanine. 3-Ureidopropionate + H2O <=> beta-Alanine + CO2 + Ammonia (R00905, EC 3.5.1.6). Catalysed by beta-ureidopropionase / N-carbamoyl-L-amino-acid hydrolase: amaB (OCA4_c13690).
(R)-3-Ureidoisobutyrate <=> (R)-3-Amino-2-methylpropanoate. (R)-3-Ureidoisobutyrate + H2O <=> (R)-3-Amino-2-methylpropanoate + CO2 + Ammonia (R04666, EC 3.5.1.6). Catalysed by beta-ureidopropionase / N-carbamoyl-L-amino-acid hydrolase: amaB.
Nicotinate <=> 6-Hydroxynicotinate. Nicotinate + H2O + 2 Ferricytochrome <=> 6-Hydroxynicotinate + 2 Ferrocytochrome + 2 H+ (R09473, EC 1.17.2.1). Catalysed by nicotinate dehydrogenase subunit A: OCA4_c06280; nicotinate dehydrogenase subunit B: OCA4_c06290.
L-Threonine <=> 2-Oxobutanoate. L-Threonine <=> 2-Oxobutanoate + Ammonia (R00996, EC 4.3.1.19). Catalysed by threonine dehydratase: OCA4_c26280.
S-Adenosyl-L-homocysteine <=> S-Ribosyl-L-homocysteine. S-Adenosyl-L-homocysteine + H2O <=> S-Ribosyl-L-homocysteine + Adenine (R00194, EC 3.2.2.9). Catalysed by adenosylhomocysteine nucleosidase: OCA4_c06020.
7,8-Dihydroneopterin 3'-triphosphate <=> 6-Pyruvoyltetrahydropterin. 7,8-Dihydroneopterin 3'-triphosphate <=> 6-Pyruvoyltetrahydropterin + Triphosphate (R04286, EC 4.2.3.12). Catalysed by 6-pyruvoyltetrahydropterin/6-carboxytetrahydropterin synthase: OCA4_c10910.
Ammonia <=> L-Glutamine. ATP + L-Glutamate + Ammonia <=> ADP + Orthophosphate + L-Glutamine (R00253, EC 6.3.1.2). Catalysed by glutamine synthetase: glnA (OCA4_c21160).
(2R)-3-Sulfolactate <=> 3-Sulfopyruvate. (2R)-3-Sulfolactate + NAD+ <=> 3-Sulfopyruvate + NADH + H+ (R07136, EC 1.1.1.37). Catalysed by malate dehydrogenase: mdh.
L-Tyrosine <=> 3-(4-Hydroxyphenyl)pyruvate. L-Tyrosine + 2-Oxoglutarate <=> 3-(4-Hydroxyphenyl)pyruvate + L-Glutamate (R00734, EC 2.6.1.1, 2.6.1.9). Catalysed by aspartate aminotransferase: aatA; histidinol-phosphate aminotransferase: hisC.
3-Oxopropanoate <=> Acetyl-CoA. 3-Oxopropanoate + CoA + NAD+ <=> Acetyl-CoA + CO2 + NADH + H+ (R00705, EC 1.2.1.18, 1.2.1.27). Catalysed by malonate-semialdehyde dehydrogenase (acetylating) / methylmalonate-semialdehyde dehydrogenase: iolA (OCA4_c06320), mmsA (OCA4_c11920).
3-Oxopropanoate <=> Acetyl-CoA. 3-Oxopropanoate + CoA + NADP+ <=> Acetyl-CoA + CO2 + NADPH + H+ (R00706, EC 1.2.1.18). Catalysed by malonate-semialdehyde dehydrogenase (acetylating) / methylmalonate-semialdehyde dehydrogenase: iolA, mmsA.
Acetoacetate <=> (R)-3-Hydroxybutanoate. (R)-3-Hydroxybutanoate + NAD+ <=> Acetoacetate + NADH + H+ (R01361, EC 1.1.1.30). Catalysed by 3-hydroxybutyrate dehydrogenase: bdhA (OCA4_c07390).
L-Serine <=> Pyruvate. L-Serine <=> Pyruvate + Ammonia (R00220, EC 4.3.1.19). Catalysed by threonine dehydratase: OCA4_c26280.
3-Aminopropanal <=> beta-Alanine. 3-Aminopropanal + NAD+ + H2O <=> beta-Alanine + NADH + H+ (R00904, EC 1.2.1.3). Catalysed by aldehyde dehydrogenase (NAD+): dhaS.
8-Amino-7-(carboxyamino)nonanoate <=> Dethiobiotin. 8-Amino-7-(carboxyamino)nonanoate + ATP <=> Dethiobiotin + ADP + Orthophosphate (R12934, EC 6.3.3.3). Catalysed by dethiobiotin synthetase: bioD.
D-Glucose 1-phosphate <=> CDP-glucose. CTP + D-Glucose 1-phosphate <=> Diphosphate + CDP-glucose (R00956, EC 2.7.7.33). Catalysed by glucose-1-phosphate cytidylyltransferase: rfbF (OCA4_c32750).
L-Histidine <=> Hercynine. L-Histidine + 3 S-Adenosyl-L-methionine + H+ <=> Hercynine + 3 S-Adenosyl-L-homocysteine (R01169, EC 2.1.1.44). Catalysed by L-histidine Nalpha-methyltransferase: OCA4_c25310.
UDP-2-acetamido-2-deoxy-alpha-D-ribo-hex-3-uluronate <=> UDP-2-acetamido-3-amino-2,3-dideoxy-alpha-D-glucuronate. UDP-2-acetamido-2-deoxy-alpha-D-ribo-hex-3-uluronate + L-Glutamate <=> UDP-2-acetamido-3-amino-2,3-dideoxy-alpha-D-glucuronate + 2-Oxoglutarate (R10141, EC 2.6.1.98). Catalysed by UDP-2-acetamido-2-deoxy-ribo-hexuluronate aminotransferase: OCA4_c26350.
1D-myo-Inositol 3-phosphate <=> myo-Inositol. 1D-myo-Inositol 3-phosphate + H2O <=> myo-Inositol + Orthophosphate (R01187, EC 3.1.3.25). Catalysed by myo-inositol-1(or 4)-monophosphatase: suhB (OCA4_c08000), OCA4_c08590.
gamma-L-Glutamylputrescine <=> gamma-Glutamyl-gamma-aminobutyraldehyde. gamma-L-Glutamylputrescine + H2O + Oxygen <=> gamma-Glutamyl-gamma-aminobutyraldehyde + Ammonia + Hydrogen peroxide (R07415, EC 1.4.3.-). Catalysed by gamma-glutamylputrescine oxidase: OCA4_c26100.
UDP-alpha-D-galactose <=> UDP-glucose. UDP-glucose <=> UDP-alpha-D-galactose (R00291, EC 5.1.3.2). Catalysed by UDP-glucose 4-epimerase: galE (OCA4_c26460).
2-Oxo-2,3-dihydrofuran-5-acetate <=> 3-Oxoadipate. 2-Oxo-2,3-dihydrofuran-5-acetate + H2O <=> 3-Oxoadipate (R02991, EC 3.1.1.24). Catalysed by 3-oxoadipate enol-lactonase: OCA4_c25050.
1-Acyl-sn-glycerol 3-phosphate <=> Phosphatidate. Phosphatidate + CoA <=> 1-Acyl-sn-glycerol 3-phosphate + Acyl-CoA (R02241, EC 2.3.1.51). Catalysed by 1-acyl-sn-glycerol-3-phosphate acyltransferase: OCA4_c31310.
2,5-Dioxopentanoate <=> 2-Oxoglutarate. 2,5-Dioxopentanoate + NADP+ + H2O <=> 2-Oxoglutarate + NADPH + H+ (R00264, EC 1.2.1.3). Catalysed by aldehyde dehydrogenase (NAD+): dhaS.
3-(Methylthio)propanoyl-CoA <=> 3-(Methylthio)acryloyl-CoA. 3-(Methylthio)propanoyl-CoA + Acceptor <=> 3-(Methylthio)acryloyl-CoA + Reduced acceptor (R11130, EC 1.3.99.41). Catalysed by 3-(methylsulfanyl)propanoyl-CoA dehydrogenase: mmgC (OCA4_c11900).
Prephenate <=> Phenylpyruvate. Prephenate <=> Phenylpyruvate + H2O + CO2 (R01373, EC 4.2.1.51). Catalysed by prephenate dehydratase: pheA (OCA4_c06950).
Phenylpyruvate <=> L-Phenylalanine. L-Phenylalanine + 2-Oxoglutarate <=> Phenylpyruvate + L-Glutamate (R00694, EC 2.6.1.1, 2.6.1.9). Catalysed by aspartate aminotransferase: aatA; histidinol-phosphate aminotransferase: hisC.
Prephenate <=> 3-(4-Hydroxyphenyl)pyruvate. Prephenate + NAD+ <=> 3-(4-Hydroxyphenyl)pyruvate + CO2 + NADH + H+ (R01728, EC 1.3.1.12). Catalysed by cyclohexadieny/prephenate dehydrogenase: tyrC (OCA4_c31280).
Succinate semialdehyde <=> Succinate. Succinate semialdehyde + NAD+ + H2O <=> Succinate + NADH + H+ (R00713, EC 1.2.1.16). Catalysed by succinate-semialdehyde dehydrogenase / glutarate-semialdehyde dehydrogenase: gabD.
Succinate semialdehyde <=> Succinate. Succinate semialdehyde + NADP+ + H2O <=> Succinate + NADPH + H+ (R00714, EC 1.2.1.16, 1.2.1.79). Catalysed by succinate-semialdehyde dehydrogenase / glutarate-semialdehyde dehydrogenase: gabD.
L-Arogenate <=> L-Tyrosine. L-Arogenate + NAD+ <=> L-Tyrosine + CO2 + NADH + H+ (R00732, EC 1.3.1.43). Catalysed by cyclohexadieny/prephenate dehydrogenase: tyrC.
Toluene <=> Benzyl alcohol. Benzyl alcohol + 2 Oxidized ferredoxin + H2O <=> Toluene + Oxygen + 2 Reduced ferredoxin + 2 H+ (R02550, EC 1.14.15.26, 1.14.13.-). Catalysed by toluene monooxygenase electron transfer component: OCA4_c12870.
L-Arogenate <=> L-Phenylalanine. L-Arogenate <=> L-Phenylalanine + H2O + CO2 (R00691, EC 4.2.1.51). Catalysed by prephenate dehydratase: pheA.
GDP-4-amino-4,6-dideoxy-alpha-D-mannose <=> GDP-4-acetamido-4,6-dideoxy-alpha-D-mannose. Acetyl-CoA + GDP-4-amino-4,6-dideoxy-alpha-D-mannose <=> CoA + GDP-4-acetamido-4,6-dideoxy-alpha-D-mannose (R10514, EC 2.3.1.227). Catalysed by GDP-perosamine N-acetyltransferase: OCA4_c14770.
L-Ornithine <=> Putrescine. L-Ornithine <=> Putrescine + CO2 (R00670, EC 4.1.1.17). Catalysed by ornithine decarboxylase: ldc (OCA4_c29860).
Nitrate <=> Nitrite. Nitrate + Hydroquinone <=> Nitrite + Quinone + H2O (R09497, EC 1.7.5.1). Catalysed by nitrate reductase gamma subunit: narI.
Hexadecanoic acid <=> Palmitoyl-CoA. ATP + Hexadecanoic acid + CoA <=> AMP + Palmitoyl-CoA + Diphosphate (R01280, EC 6.2.1.3). Catalysed by long-chain-fatty-acid---CoA ligase: fadD (OCA4_c07420), lcfB3 (OCA4_c12970), lcfB4 (OCA4_c26670).
Ubiquinone + NADH + H+ => Ubiquinol + NAD+. Ubiquinone + NADH + H+ + 4 H+ <=> Ubiquinol + NAD+ + 4 H+ (R11945, EC 7.1.1.2). Catalysed by NADH-quinone oxidoreductase subunit A: nuoA (OCA4_c20980); NADH-quinone oxidoreductase subunit B: nuoB (OCA4_c20970); NADH-quinone oxidoreductase subunit C: nuoC (OCA4_c20960); NADH-quinone oxidoreductase subunit D: nuoD (OCA4_c20940); NADH-quinone oxidoreductase subunit E: nuoE (OCA4_c20930); NADH-quinone oxidoreductase subunit F: nuoF2 (OCA4_c20920), nuoF3 (OCA4_c26850); NADH-quinone oxidoreductase subunit G: nuoG (OCA4_c20910); NADH-quinone oxidoreductase subunit H: nuoH (OCA4_c20900); NADH-quinone oxidoreductase subunit I: nuoI (OCA4_c20890); NADH-quinone oxidoreductase subunit J: nuoJ (OCA4_c20880); NADH-quinone oxidoreductase subunit K: nuoK (OCA4_c20870); NADH-quinone oxidoreductase subunit L: nuoL (OCA4_c20860); NADH-quinone oxidoreductase subunit M: nuoM (OCA4_c20850); NADH-quinone oxidoreductase subunit N: nuoN (OCA4_c20840).
D-Ribose 5-phosphate <=> 5-Phospho-alpha-D-ribose 1-diphosphate. ATP + D-Ribose 5-phosphate <=> AMP + 5-Phospho-alpha-D-ribose 1-diphosphate (R01049, EC 2.7.6.1). Catalysed by ribose-phosphate pyrophosphokinase: prs (OCA4_c09110).
Thiosulfate <=> Sulfate. Thiosulfate + 5 H2O + 8 Ferricytochrome c <=> 2 Sulfate + 8 Ferrocytochrome c + 10 H+ (R10151). Catalysed by L-cysteine S-thiosulfotransferase: OCA4_c27820; L-cysteine S-thiosulfotransferase: OCA4_c27850; S-sulfosulfanyl-L-cysteine sulfohydrolase: soxB (OCA4_c27800); sulfane dehydrogenase subunit SoxC: sox (OCA4_c27870); sulfur-oxidizing protein SoxY: OCA4_c27840; sulfur-oxidizing protein SoxZ: soxZ1 (OCA4_c27830), soxZ2 (OCA4_c27900); S-disulfanyl-L-cysteine oxidoreductase SoxD: OCA4_c27860.
2-Oxoadipate <=> Glutaryl-CoA. 2-Oxoadipate + CoA + NAD+ <=> Glutaryl-CoA + CO2 + NADH + H+ (R01933, EC 1.2.1.-). Catalysed by dihydrolipoyl dehydrogenase: lpd1, lpd2; 2-oxoglutarate dehydrogenase E2 component (dihydrolipoamide succinyltransferase): sucB.
6-Deoxy-6-sulfo-D-fructose <=> 6-Deoxy-6-sulfo-D-fructose 1-phosphate. ATP + 6-Deoxy-6-sulfo-D-fructose <=> ADP + 6-Deoxy-6-sulfo-D-fructose 1-phosphate (R10970, EC 2.7.1.184). Catalysed by sulfofructose kinase: OCA4_c05920.
Malonyl-[acyl-carrier protein] + Hexadecanoyl-[acp] <=> 3-Oxostearoyl-[acp]. Hexadecanoyl-[acp] + Malonyl-[acyl-carrier protein] <=> 3-Oxostearoyl-[acp] + Acyl-carrier protein + CO2 (R07762, EC 2.3.1.179, 2.3.1.41). Catalysed by 3-oxoacyl-[acyl-carrier-protein] synthase I: fabB; 3-oxoacyl-[acyl-carrier-protein] synthase II: fabF1, OCA4_c15570, fabF2, fabF3.
3-Oxostearoyl-[acp] <=> (3R)-3-Hydroxyoctadecanoyl-[acyl-carrier protein]. 3-Oxostearoyl-[acp] + NADPH + H+ <=> (3R)-3-Hydroxyoctadecanoyl-[acyl-carrier protein] + NADP+ (R07763, EC 1.1.1.100). Catalysed by 3-oxoacyl-[acyl-carrier protein] reductase: OCA4_c10020, fabG.
(3R)-3-Hydroxyoctadecanoyl-[acyl-carrier protein] <=> (2E)-Octadecenoyl-[acp]. (3R)-3-Hydroxyoctadecanoyl-[acyl-carrier protein] <=> (2E)-Octadecenoyl-[acp] + H2O (R07764, EC 2.3.1.-, 4.2.1.-). Catalysed by 3-hydroxyacyl-[acyl-carrier-protein] dehydratase: fabA_fabZ, fabZ.
(2E)-Octadecenoyl-[acp] <=> Octadecanoyl-[acyl-carrier protein]. (2E)-Octadecenoyl-[acp] + NADH + H+ <=> Octadecanoyl-[acyl-carrier protein] + NAD+ (R07765, EC 1.3.1.9). Catalysed by enoyl-[acyl-carrier protein] reductase I: fabI1, fabI2, fabI3.
Retinol <=> Retinal. Retinol + NAD+ <=> Retinal + NADH + H+ (R02124, EC 1.1.1.1). Catalysed by S-(hydroxymethyl)glutathione dehydrogenase / alcohol dehydrogenase: OCA4_c12230, adhI (OCA4_c22740); alcohol dehydrogenase, propanol-preferring: adh1 (OCA4_c12500), adh2 (OCA4_c16840).
CoA <=> Acyl-carrier protein. CoA + Apo-[acyl-carrier protein] <=> Adenosine 3',5'-bisphosphate + Acyl-carrier protein (R01625, EC 2.7.8.7). Catalysed by holo-[acyl-carrier protein] synthase: acpS (OCA4_c21760).
Pantetheine 4'-phosphate <=> Dephospho-CoA. Dephospho-CoA + H2O <=> Pantetheine 4'-phosphate + AMP (R03036, EC 3.6.1.9). Catalysed by nucleoside triphosphate diphosphatase: mazG (OCA4_c19250).
Acetyl-CoA <=> Malonyl-CoA. Malonyl-CoA <=> Acetyl-CoA + CO2 (R00233, EC 4.1.1.9). Catalysed by malonyl-CoA decarboxylase: OCA4_c00070, OCA4_c12700.
Acetoacetyl-CoA <=> Acetoacetate. Succinyl-CoA + Acetoacetate <=> Succinate + Acetoacetyl-CoA (R00410, EC 2.8.3.5). Catalysed by 3-oxoacid CoA-transferase subunit A: ipsI (OCA4_c28490); 3-oxoacid CoA-transferase subunit B: ipsJ (OCA4_c28480).
Acetoacetyl-CoA <=> (S)-3-Hydroxybutanoyl-CoA. (S)-3-Hydroxybutanoyl-CoA + NADP+ <=> Acetoacetyl-CoA + NADPH + H+ (R01976, EC 1.1.1.157). Catalysed by 3-hydroxybutyryl-CoA dehydrogenase: hbdA.
(S)-3-Hydroxybutanoyl-CoA <=> (R)-3-Hydroxybutanoyl-CoA (R03276, EC 5.1.2.3). Catalysed by 3-hydroxyacyl-CoA dehydrogenase / enoyl-CoA hydratase / 3-hydroxybutyryl-CoA epimerase: fadJ.
(R)-3-Hydroxybutanoyl-CoA <=> Poly-beta-hydroxybutyrate. n (R)-3-Hydroxybutanoyl-CoA <=> Poly-beta-hydroxybutyrate + n CoA (R04254, EC 2.3.1.304). Catalysed by poly[(R)-3-hydroxyalkanoate] polymerase subunit PhaC: phbC (OCA4_c20120), phaC2 (OCA4_c30370).
Poly-beta-hydroxybutyrate <=> (R)-3-((R)-3-Hydroxybutanoyloxy)butanoate. Poly-beta-hydroxybutyrate + H2O <=> Poly[(R)-3-hydroxybutanoate]x + (R)-3-((R)-3-Hydroxybutanoyloxy)butanoate (R05118, EC 3.1.1.75). Catalysed by poly(3-hydroxybutyrate) depolymerase: phaZ (OCA4_c03780).
3-Oxopropanoate <=> beta-Alanine. L-Alanine + 3-Oxopropanoate <=> Pyruvate + beta-Alanine (R00907, EC 2.6.1.18). Catalysed by beta-alanine--pyruvate transaminase: OCA4_c08860.
Propanoyl-CoA <=> Propanoyl phosphate. Propanoyl-CoA + Orthophosphate <=> Propanoyl phosphate + CoA (R00921, EC 2.3.1.8). Catalysed by phosphate acetyltransferase: OCA4_c13270, pta.
Methylmalonate <=> (R)-Methylmalonyl-CoA. Methylmalonate + CoA + ATP <=> (R)-Methylmalonyl-CoA + AMP + Diphosphate (R03383, EC 6.2.1.-). Catalysed by malonyl-CoA/methylmalonyl-CoA synthetase: lcfB1 (OCA4_c02360).
Propanoyl-CoA <=> 2-Methylacetoacetyl-CoA. Propanoyl-CoA + Acetyl-CoA <=> CoA + 2-Methylacetoacetyl-CoA (R00927, EC 2.3.1.16). Catalysed by acetyl-CoA acyltransferase: fadA1.
2,5-Dichloro-4-oxohex-2-enedioate <=> 2,5-Dichloro-carboxymethylenebut-2-en-4-olide. 2,5-Dichloro-carboxymethylenebut-2-en-4-olide + H2O <=> 2,5-Dichloro-4-oxohex-2-enedioate (R06835, EC 3.1.1.45). Catalysed by carboxymethylenebutenolidase: OCA4_c10360.
L-Glutamate <=> L-Glutamine. L-Glutamine + H2O <=> L-Glutamate + Ammonia (R00256, EC 3.5.1.2, 6.3.5.5). Catalysed by carbamoyl-phosphate synthase large subunit: carB; carbamoyl-phosphate synthase small subunit: carA; phosphoribosylformylglycinamidine synthase subunit PurQ / glutaminase: purQ.
L-Glutamate <=> D-Glutamate (R00260, EC 5.1.1.3). Catalysed by glutamate racemase: murI (OCA4_c25270).
2-Oxoglutarate <=> L-Glutamate. 2 L-Glutamate + NADP+ <=> L-Glutamine + 2-Oxoglutarate + NADPH + H+ (R00114, EC 1.4.1.13). Catalysed by glutamate synthase (NADPH) large chain: gltB; glutamate synthase (NADPH) small chain: gltD.
L-Glutamate <=> (S)-1-Pyrroline-5-carboxylate. (S)-1-Pyrroline-5-carboxylate + NAD+ + 2 H2O <=> L-Glutamate + NADH + H+ (R00707, EC 1.2.1.88). Catalysed by RHH-type transcriptional regulator, proline utilization regulon repressor / proline dehydrogenase / delta 1-pyrroline-5-carboxylate dehydrogenase: putA.
Glyoxylate <=> 2-Hydroxy-3-oxopropanoate. 2 Glyoxylate <=> 2-Hydroxy-3-oxopropanoate + CO2 (R00013, EC 4.1.1.47). Catalysed by tartronate-semialdehyde synthase: gcl (OCA4_c14990).
(4R)-4-Hydroxy-2-oxoglutarate <=> L-erythro-4-Hydroxyglutamate. L-erythro-4-Hydroxyglutamate + 2-Oxoglutarate <=> (4R)-4-Hydroxy-2-oxoglutarate + L-Glutamate (R05052, EC 2.6.1.1). Catalysed by aspartate aminotransferase: aatA.
L-erythro-4-Hydroxyglutamate <=> L-1-Pyrroline-3-hydroxy-5-carboxylate. L-1-Pyrroline-3-hydroxy-5-carboxylate + NAD+ + 2 H2O <=> L-erythro-4-Hydroxyglutamate + NADH + H+ (R04444, EC 1.2.1.88). Catalysed by RHH-type transcriptional regulator, proline utilization regulon repressor / proline dehydrogenase / delta 1-pyrroline-5-carboxylate dehydrogenase: putA.
L-erythro-4-Hydroxyglutamate <=> L-1-Pyrroline-3-hydroxy-5-carboxylate. L-1-Pyrroline-3-hydroxy-5-carboxylate + NADP+ + 2 H2O <=> L-erythro-4-Hydroxyglutamate + NADPH + H+ (R04445, EC 1.2.1.88). Catalysed by RHH-type transcriptional regulator, proline utilization regulon repressor / proline dehydrogenase / delta 1-pyrroline-5-carboxylate dehydrogenase: putA.
L-erythro-4-Hydroxyglutamate <=> L-4-Hydroxyglutamate semialdehyde. L-erythro-4-Hydroxyglutamate + NADH + H+ <=> L-4-Hydroxyglutamate semialdehyde + NAD+ + H2O (R05051, EC 1.2.1.88). Catalysed by RHH-type transcriptional regulator, proline utilization regulon repressor / proline dehydrogenase / delta 1-pyrroline-5-carboxylate dehydrogenase: putA.
(4R)-4-Hydroxy-2-oxoglutarate <=> L-erythro-4-Hydroxyglutamate. D-Aspartate + (4R)-4-Hydroxy-2-oxoglutarate <=> Oxaloacetate + L-erythro-4-Hydroxyglutamate (R05053, EC 2.6.1.21). Catalysed by D-alanine transaminase: dat (OCA4_c19280).
Glyoxylate <=> Glycolate. Glycolate + Acceptor <=> Glyoxylate + Reduced acceptor (R00476, EC 1.1.99.14). Catalysed by glycolate dehydrogenase FAD-linked subunit: glcD1; glycolate dehydrogenase FAD-binding subunit: glcE; glycolate dehydrogenase iron-sulfur subunit: glcF.
L-Serine + Glyoxylate <=> Glycine + Hydroxypyruvate. L-Serine + Pyruvate <=> Hydroxypyruvate + L-Alanine (R00585, EC 2.6.1.51). Catalysed by alanine-glyoxylate transaminase / serine-glyoxylate transaminase / serine-pyruvate transaminase: sgaA1, sgaA2.
Hydroxypyruvate <=> 2-Hydroxy-3-oxopropanoate (R01394, EC 5.3.1.22). Catalysed by hydroxypyruvate isomerase: OCA4_c15000.
D-Threonine <=> Glycine. D-Threonine <=> Glycine + Acetaldehyde (R08195, EC 4.1.2.42). Catalysed by D-threonine aldolase: OCA4_c13700.
alpha-Aminopropiononitrile <=> Alanine. alpha-Aminopropiononitrile + 2 H2O <=> Alanine + Ammonia (R03542, EC 3.5.5.1). Catalysed by nitrilase: OCA4_c12710.
gamma-Amino-gamma-cyanobutanoate <=> Glutamate. gamma-Amino-gamma-cyanobutanoate + 2 H2O <=> Glutamate + Ammonia (R01887, EC 3.5.5.1). Catalysed by nitrilase: OCA4_c12710.
Pyruvate <=> (S)-Lactate. (S)-Lactate + 2 Ferricytochrome c <=> Pyruvate + 2 Ferrocytochrome c + 2 H+ (R00196, EC 1.1.2.3). Catalysed by L-lactate dehydrogenase (cytochrome): lldD (OCA4_c09410).
Acetate <=> Acetyl-CoA. ATP + Acetate + CoA <=> ADP + Acetyl-CoA + Orthophosphate (R00229, EC 6.2.1.13). Catalysed by acetate---CoA ligase (ADP-forming): OCA4_c07650.
Acetate <=> Acetyl adenylate. ATP + Acetate <=> Diphosphate + Acetyl adenylate (R00316, EC 6.2.1.1). Catalysed by acetyl-CoA synthetase: acsA.
Acetyl adenylate <=> Acetyl-CoA. Acetyl adenylate + CoA <=> AMP + Acetyl-CoA (R00236, EC 6.2.1.1). Catalysed by acetyl-CoA synthetase: acsA.
Acetaldehyde <=> Acetate. Acetaldehyde + NAD+ + H2O <=> Acetate + NADH + H+ (R00710, EC 1.2.1.3). Catalysed by aldehyde dehydrogenase (NAD+): dhaS.
Phosphonoacetate <=> Acetate. Phosphonoacetate + H2O <=> Acetate + Orthophosphate (R00318, EC 3.11.1.2). Catalysed by phosphonoacetate hydrolase: OCA4_c12270.
alpha-D-Ribose 1,2-cyclic phosphate 5-phosphate <=> D-Ribose 1,5-bisphosphate. alpha-D-Ribose 1,2-cyclic phosphate 5-phosphate + H2O <=> D-Ribose 1,5-bisphosphate (R10205, EC 3.1.4.55). Catalysed by phosphoribosyl 1,2-cyclic phosphate phosphodiesterase: OCA4_c19050.
Pyruvate <=> (R)-Lactate. (R)-Lactate + 2 Ferricytochrome c <=> Pyruvate + 2 Ferrocytochrome c + 2 H+ (R00197, EC 1.1.2.4). Catalysed by D-lactate dehydrogenase (cytochrome): dld (OCA4_c27020).
Acetyl phosphate <=> Acetate. Acetyl phosphate + H2O <=> Acetate + Orthophosphate (R00317, EC 3.6.1.7). Catalysed by acylphosphatase: OCA4_c22690.
Pyruvate <=> Acetyl-CoA. Pyruvate + CoA + NAD+ <=> Acetyl-CoA + CO2 + NADH + H+ (R00209, EC 1.2.1.104). Catalysed by pyruvate dehydrogenase E1 component subunit alpha: pdhA (OCA4_c17470); pyruvate dehydrogenase E1 component subunit beta: pdhB (OCA4_c17480); pyruvate dehydrogenase E1 component: OCA4_c10070; dihydrolipoyl dehydrogenase: lpd1, lpd2; pyruvate dehydrogenase E2 component (dihydrolipoyllysine-residue acetyltransferase): pdhC (OCA4_c17490).
Pyruvate <=> L-Cysteine. L-Cysteine + H2O <=> Hydrogen sulfide + Pyruvate + Ammonia (R00782, EC 4.4.1.13). Catalysed by cysteine-S-conjugate beta-lyase: metC.
L-Cystine <=> Thiocysteine. L-Cystine + H2O <=> Pyruvate + Ammonia + Thiocysteine (R02408, EC 4.4.1.13). Catalysed by cysteine-S-conjugate beta-lyase: metC.
L-Cysteate <=> 3-Sulfopyruvate. L-Cysteate + 2-Oxoglutarate <=> 3-Sulfopyruvate + L-Glutamate (R02433, EC 2.6.1.1). Catalysed by aspartate aminotransferase: aatA.
Pyruvate <=> D-Alanine. D-Alanine + 2-Oxoglutarate <=> Pyruvate + D-Glutamate (R01148, EC 2.6.1.21). Catalysed by D-alanine transaminase: dat.
D-Alanine <=> D-Alanyl-D-alanine. ATP + 2 D-Alanine <=> ADP + Orthophosphate + D-Alanyl-D-alanine (R01150, EC 6.3.2.4). Catalysed by D-alanine-D-alanine ligase: ddl (OCA4_c27210).
Pyruvate <=> D-Alanine. D-Amino acid + Pyruvate <=> 2-Oxo acid + D-Alanine (R01344, EC 2.6.1.21). Catalysed by D-alanine transaminase: dat.
Pyruvate <=> Mercaptopyruvate. Mercaptopyruvate + Thioredoxin <=> Hydrogen sulfide + Pyruvate + Thioredoxin disulfide (R03105, EC 2.8.1.2). Catalysed by thiosulfate/3-mercaptopyruvate sulfurtransferase: sseA (OCA4_c10430), cysA2 (OCA4_c33420).
3-Sulfinylpyruvate <=> 3-Sulfino-L-alanine. 3-Sulfino-L-alanine + 2-Oxoglutarate <=> 3-Sulfinylpyruvate + L-Glutamate (R02619, EC 2.6.1.1). Catalysed by aspartate aminotransferase: aatA.
L-Cysteine + [Enzyme]-cysteine <=> [Enzyme]-S-sulfanylcysteine. [Enzyme]-cysteine + L-Cysteine <=> [Enzyme]-S-sulfanylcysteine + L-Alanine (R07460, EC 2.8.1.7). Catalysed by cysteine desulfurase: nifS (OCA4_c20260).
Sulfoacetaldehyde <=> Acetyl phosphate. Sulfoacetaldehyde + Orthophosphate <=> Acetyl phosphate + Sulfite (R05651, EC 2.3.3.15). Catalysed by sulfoacetaldehyde acetyltransferase: OCA4_c13290.
Mercaptopyruvate <=> L-Cysteine. L-Cysteine + 2-Oxoglutarate <=> Mercaptopyruvate + Glutamate (R00896, EC 2.6.1.1). Catalysed by aspartate aminotransferase: aatA.
Phosphoenolpyruvate <=> Pyruvate. Nucleoside triphosphate + Pyruvate <=> NDP + Phosphoenolpyruvate (R02320, EC 2.7.1.40). Catalysed by pyruvate kinase: ttuE, pyk.
Oxaloacetate <=> L-Aspartate. L-Aspartate + H2O + Oxygen <=> Oxaloacetate + Ammonia + Hydrogen peroxide (R00357, EC 1.4.3.16). Catalysed by L-aspartate oxidase: nadB.
Glyoxylate <=> Glycolate. Glycolate + NAD+ <=> Glyoxylate + NADH + H+ (R00717, EC 1.1.1.26). Catalysed by glyoxylate reductase: gyaR1.
2-Oxoglutarate <=> Succinyl-CoA. 2-Oxoglutarate + CoA + NAD+ <=> Succinyl-CoA + CO2 + NADH + H+ (R08549, EC 1.2.1.105). Catalysed by 2-oxoglutarate dehydrogenase E1 component: sucA; dihydrolipoyl dehydrogenase: lpd1, lpd2; 2-oxoglutarate dehydrogenase E2 component (dihydrolipoamide succinyltransferase): sucB.
D-Glutamate <=> D-Glutamine. D-Glutamine + H2O <=> D-Glutamate + Ammonia (R01579, EC 3.5.1.2). Catalysed by phosphoribosylformylglycinamidine synthase subunit PurQ / glutaminase: purQ.
Long-chain acyl-[acyl-carrier protein] <=> 5'-Methylthioadenosine. Acyl-[acyl-carrier protein] + S-Adenosyl-L-methionine <=> Acyl-carrier protein + 5'-Methylthioadenosine + N-Acyl-L-homoserine lactone (R08940, EC 2.3.1.184). Catalysed by acyl homoserine lactone synthase: traI (OCA4_pHCG3B01270).
